Organism: Homo sapiens
Category: Metabolite Pathway / Metabolic

Description
A triglyceride (TG, triacylglycerol, TAG, or triacylglyceride) is an ester derived from glycerol and three fatty acids. Triglycerides are the main constituents of body fat in humans and other animals, as well as vegetable fat. They are also present in the blood to enable the bidirectional transference of adipose fat and blood glucose from the liver, and are a major component of human skin oils. (Wikipedia) De novo biosynthesis of triglycerides is also known as the phosphatidic acid pathway, and it is mainly associated with the liver and adipose tissue. All membrane-localized enzymes are coloured dark green in the image. First, dihydroxyacetone phosphate (or glycerone phosphate) from glycolysis is used by the cytosolic enzyme glycerol-3-phosphate dehydrogenase [NAD(+)] to synthesize sn-glycerol 3-phosphate. Second, the mitochondrial outer membrane enzyme glycerol-3-phosphate acyltransferase esterifies an acyl-group to the sn-1 position of sn-glycerol 3-phosphate to form 1-acyl-sn-glycerol 3-phosphate (lysophosphatidic acid or LPA). The next three steps are localized to the endoplasmic reticulum membrane. The enzyme 1-acyl-sn-glycerol-3-phosphate acyltransferase converts LPA into phosphatidic acid (1,2-diacyl-sn-glycerol 3-phosphate) by esterifying an acyl-group to the sn-2 position of the glycerol backbone. Next, magnesium-dependent phosphatidate phosphatase catalyzes the conversion of phosphatidic acid into diacylglycerol. Last, the enzyme diacylglycerol O-acyltransferase synthesizes triacylglycerol from diacylglycerol and a fatty acyl-CoA.

Reactions
1. NADH + Dihydroxyacetone phosphate + Hydrogen Ion => NAD + Glycerol 3-phosphate; catalyst: Glycerol-3-phosphate dehydrogenase [NAD(+)], cytoplasmic (GPD1)
2. Isodocosanoyl-CoA + Glycerol 3-phosphate => Coenzyme A + LPA(i-22:0/0:0); catalyst: Glycerol-3-phosphate acyltransferase 1, mitochondrial (GPAM)
3. LPA(i-22:0/0:0) + Isononadecanoyl-CoA => Coenzyme A + PA(i-22:0/i-19:0); catalyst: 1-acyl-sn-glycerol-3-phosphate acyltransferase alpha (AGPAT1)
4. PA(i-22:0/i-19:0) + Water => DG(i-22:0/i-19:0/0:0) + Phosphate; catalyst: Phosphatidate phosphatase LPIN1 (LPIN1)
5. DG(i-22:0/i-19:0/0:0) + Palmityl-CoA => Coenzyme A + TG(i-22:0/i-19:0/16:0); catalyst: Diacylglycerol O-acyltransferase 1 (DGAT1)

Linked pathways
Glycolysis via Dihydroxyacetone phosphate

Proteins
Glycerol-3-phosphate acyltransferase 1, mitochondrial (GPAM, Q9HCL2); Glycerol-3-phosphate dehydrogenase [NAD(+)], cytoplasmic (GPD1, P21695); 1-acyl-sn-glycerol-3-phosphate acyltransferase alpha (AGPAT1, Q99943); Diacylglycerol O-acyltransferase 1 (DGAT1, O75907); Phosphatidate phosphatase LPIN1 (LPIN1, Q14693)

Metabolites
Coenzyme A; DG(i-22:0/i-19:0/0:0); Dihydroxyacetone phosphate; Glycerol 3-phosphate; Hydrogen Ion; Isodocosanoyl-CoA; Isononadecanoyl-CoA; LPA(i-22:0/0:0); NAD; NADH; PA(i-22:0/i-19:0); Palmityl-CoA; Phosphate; TG(i-22:0/i-19:0/16:0); Water

References
PMID 18238778, PMID 21873652, PMID 16214399, PMID 8944226, PMID 24549054, PMID 7772607, PMID 14702039, PMID 17974005

Pathway: De Novo Triacylglycerol Biosynthesis TG(i-22:0/i-19:0/16:0) (SMP0042309, PW043213)